A KEGG organism pathway
Organism: Rhodocytophaga rosea (Prokaryotes > Bacteria > Bacteroidota > Rhodocytophaga)
Derived from the reference map by orthology, which does not show that the pathway is active here.

Reaction sequence 1
Step 1: Pyruvate => (S)-2-Acetolactate. (S)-2-Acetolactate + CO2 <=> 2 Pyruvate (R00226, EC 2.2.1.6). Catalysed by acetolactate synthase I/II/III large subunit: ilvB (GXP67_32420); acetolactate synthase I/III small subunit: ilvN (GXP67_32415).
Step 2: (S)-2-Acetolactate <=> 3-Hydroxy-3-methyl-2-oxobutanoic acid (R05071, EC 1.1.1.86). Catalysed by ketol-acid reductoisomerase: ilvC (GXP67_32410).
Step 3: 3-Hydroxy-3-methyl-2-oxobutanoic acid => (R)-2,3-Dihydroxy-3-methylbutanoate. (R)-2,3-Dihydroxy-3-methylbutanoate + NADP+ <=> 3-Hydroxy-3-methyl-2-oxobutanoic acid + NADPH + H+ (R04440, EC 1.1.1.86). Catalysed by ketol-acid reductoisomerase: ilvC.
Alternative to steps 2-3: (S)-2-Acetolactate => (R)-2,3-Dihydroxy-3-methylbutanoate. (R)-2,3-Dihydroxy-3-methylbutanoate + NADP+ <=> (S)-2-Acetolactate + NADPH + H+ (R04439, EC 1.1.1.86). Catalysed by ketol-acid reductoisomerase: ilvC.
Step 4: (R)-2,3-Dihydroxy-3-methylbutanoate => 3-Methyl-2-oxobutanoic acid. (R)-2,3-Dihydroxy-3-methylbutanoate <=> 3-Methyl-2-oxobutanoic acid + H2O (R04441, EC 4.2.1.9). Catalysed by dihydroxy-acid dehydratase: ilvD (GXP67_32425).
Step 5: 3-Methyl-2-oxobutanoic acid <=> L-Valine. L-Valine + 2-Oxoglutarate <=> 3-Methyl-2-oxobutanoic acid + L-Glutamate (R01214, EC 2.6.1.42). Catalysed by branched-chain amino acid aminotransferase: GXP67_07330, GXP67_11310, GXP67_22725, GXP67_32430.
Step 6: New starting compound: 2-Oxobutanoate => (S)-2-Aceto-2-hydroxybutanoate. Pyruvate + 2-Oxobutanoate <=> (S)-2-Aceto-2-hydroxybutanoate + CO2 (R08648, EC 2.2.1.6). Catalysed by acetolactate synthase I/II/III large subunit: ilvB; acetolactate synthase I/III small subunit: ilvN.
Step 7: (S)-2-Aceto-2-hydroxybutanoate <=> (R)-3-Hydroxy-3-methyl-2-oxopentanoate (R05069, EC 1.1.1.86). Catalysed by ketol-acid reductoisomerase: ilvC.
Step 8: (R)-3-Hydroxy-3-methyl-2-oxopentanoate => (R)-2,3-Dihydroxy-3-methylpentanoate. (R)-2,3-Dihydroxy-3-methylpentanoate + NADP+ <=> (R)-3-Hydroxy-3-methyl-2-oxopentanoate + NADPH + H+ (R05068, EC 1.1.1.86). Catalysed by ketol-acid reductoisomerase: ilvC.
Step 9: (R)-2,3-Dihydroxy-3-methylpentanoate => (S)-3-Methyl-2-oxopentanoic acid. (R)-2,3-Dihydroxy-3-methylpentanoate <=> (S)-3-Methyl-2-oxopentanoic acid + H2O (R05070, EC 4.2.1.9). Catalysed by dihydroxy-acid dehydratase: ilvD.
Step 10: (S)-3-Methyl-2-oxopentanoic acid <=> L-Isoleucine. L-Isoleucine + 2-Oxoglutarate <=> (S)-3-Methyl-2-oxopentanoic acid + L-Glutamate (R02199, EC 2.6.1.42). Catalysed by branched-chain amino acid aminotransferase: GXP67_07330, GXP67_11310, GXP67_22725, GXP67_32430.

Reaction sequence 2
Step 1: Oxaloacetate + Acetyl-CoA => Citrate. Citrate + CoA <=> Acetyl-CoA + H2O + Oxaloacetate (R00351, EC 2.3.3.1). Catalysed by citrate synthase: GXP67_33200.
Step 2: Citrate => Isocitrate. Citrate <=> cis-Aconitate + H2O (R01325, EC 4.2.1.3). Catalysed by aconitate hydratase: GXP67_13795. Then: Isocitrate <=> cis-Aconitate + H2O (R01900, EC 4.2.1.3). Catalysed by aconitate hydratase: GXP67_13795. Alternatively: Citrate <=> Isocitrate (R01324, EC 4.2.1.3). Catalysed by aconitate hydratase: GXP67_13795.
Step 3: Isocitrate => 2-Oxoglutarate. Isocitrate + NADP+ <=> Oxalosuccinate + NADPH + H+ (R01899, EC 1.1.1.42). Catalysed by isocitrate dehydrogenase: GXP67_12150, GXP67_31205, GXP67_34240. Then: Oxalosuccinate <=> 2-Oxoglutarate + CO2 (R00268, EC 1.1.1.42). Catalysed by isocitrate dehydrogenase: GXP67_12150, GXP67_31205, GXP67_34240. Alternatively: Isocitrate + NADP+ <=> 2-Oxoglutarate + CO2 + NADPH + H+ (R00267, EC 1.1.1.42). Catalysed by isocitrate dehydrogenase: GXP67_12150, GXP67_31205, GXP67_34240.

Reaction sequence 3
Step 1: 3-Methyl-2-oxobutanoic acid + Acetyl-CoA => alpha-Isopropylmalate. alpha-Isopropylmalate + CoA <=> Acetyl-CoA + 3-Methyl-2-oxobutanoic acid + H2O (R01213, EC 2.3.3.13). Catalysed by 2-isopropylmalate synthase: GXP67_32390.
Step 2: alpha-Isopropylmalate => (2R,3S)-3-Isopropylmalate. alpha-Isopropylmalate <=> 2-Isopropylmaleate + H2O (R03968, EC 4.2.1.33). Catalysed by 3-isopropylmalate/(R)-2-methylmalate dehydratase large subunit: leuC (GXP67_32405); 3-isopropylmalate/(R)-2-methylmalate dehydratase small subunit: leuD (GXP67_32400). Then: (2R,3S)-3-Isopropylmalate <=> 2-Isopropylmaleate + H2O (R04001, EC 4.2.1.33). Catalysed by 3-isopropylmalate/(R)-2-methylmalate dehydratase large subunit: leuC; 3-isopropylmalate/(R)-2-methylmalate dehydratase small subunit: leuD.
Step 3: (2R,3S)-3-Isopropylmalate => 4-Methyl-2-oxopentanoate. (2R,3S)-3-Isopropylmalate + NAD+ <=> (2S)-2-Isopropyl-3-oxosuccinate + NADH + H+ (R04426, EC 1.1.1.85). Catalysed by 3-isopropylmalate dehydrogenase: leuB (GXP67_32395). Then: 4-Methyl-2-oxopentanoate + CO2 <=> (2S)-2-Isopropyl-3-oxosuccinate (R01652). Non-enzymatic.

Reaction sequence 4 (genes listed for only part of it)
Step 1: L-Glutamate => N-Acetyl-L-glutamate. Acetyl-CoA + L-Glutamate <=> CoA + N-Acetyl-L-glutamate (R00259, EC 2.3.1.1). Catalysed by amino-acid N-acetyltransferase: GXP67_11135.
Step 2: N-Acetyl-L-glutamate => N-Acetyl-L-glutamate 5-phosphate. ATP + N-Acetyl-L-glutamate <=> ADP + N-Acetyl-L-glutamate 5-phosphate (R02649, EC 2.7.2.8). Catalysed by acetylglutamate kinase: argB (GXP67_07825).
Step 3: N-Acetyl-L-glutamate 5-phosphate => N-Acetyl-L-glutamate 5-semialdehyde. N-Acetyl-L-glutamate 5-semialdehyde + Orthophosphate + NADP+ <=> N-Acetyl-L-glutamate 5-phosphate + NADPH + H+ (R03443, EC 1.2.1.38). Catalysed by N-acetyl-gamma-glutamyl-phosphate reductase: GXP67_31990.
Step 4: N-Acetyl-L-glutamate 5-semialdehyde => N-Acetylornithine. N-Acetylornithine + 2-Oxoglutarate <=> N-Acetyl-L-glutamate 5-semialdehyde + L-Glutamate (R02283, EC 2.6.1.11). Catalysed by acetylornithine/N-succinyldiaminopimelate aminotransferase: GXP67_31985.
Step 5: N-Acetylornithine => L-Ornithine. Reaction R00669 or R02282. No gene is listed for this step.

Reaction sequence 5 (genes listed for only part of it)
Step 1: Pyruvate => (R)-2-Methylmalate. Reaction R07399. No gene is listed for this step.
Step 2: (R)-2-Methylmalate => 2-Methylmaleate. (R)-2-Methylmalate <=> 2-Methylmaleate + H2O (R03896, EC 4.2.1.35). Catalysed by 3-isopropylmalate/(R)-2-methylmalate dehydratase large subunit: leuC; 3-isopropylmalate/(R)-2-methylmalate dehydratase small subunit: leuD.
Step 3: 2-Methylmaleate => D-erythro-3-Methylmalate. 2-Methylmaleate + H2O <=> D-erythro-3-Methylmalate (R03898, EC 4.2.1.35). Catalysed by 3-isopropylmalate/(R)-2-methylmalate dehydratase large subunit: leuC; 3-isopropylmalate/(R)-2-methylmalate dehydratase small subunit: leuD.
Step 4: D-erythro-3-Methylmalate => 2-Oxobutanoate. 2-Oxobutanoate + CO2 + NADH + H+ <=> D-erythro-3-Methylmalate + NAD+ (R00994, EC 1.1.1.85). Catalysed by 3-isopropylmalate dehydrogenase: leuB.

Further reactions
L-Aspartate => 4-Phospho-L-aspartate. ATP + L-Aspartate <=> ADP + 4-Phospho-L-aspartate (R00480, EC 2.7.2.4). Catalysed by aspartate kinase: GXP67_05010, GXP67_21905.
4-Phospho-L-aspartate => L-Aspartate 4-semialdehyde. L-Aspartate 4-semialdehyde + Orthophosphate + NADP+ <=> 4-Phospho-L-aspartate + NADPH + H+ (R02291, EC 1.2.1.11). Catalysed by aspartate-semialdehyde dehydrogenase: GXP67_09565.
2-Oxoglutarate <=> L-Glutamate. L-Alanine + 2-Oxoglutarate <=> Pyruvate + L-Glutamate (R00258, EC 2.6.1.2). Catalysed by alanine-synthesizing transaminase: GXP67_08715.
Links 2-Oxoglutarate + L-Phenylalanine and L-Glutamate + Phenylpyruvate. L-Phenylalanine + 2-Oxoglutarate <=> Phenylpyruvate + L-Glutamate (R00694, EC 2.6.1.1). Catalysed by aspartate aminotransferase: GXP67_09455.
Links 2-Oxoglutarate + L-Tyrosine and L-Glutamate + 3-(4-Hydroxyphenyl)pyruvate. L-Tyrosine + 2-Oxoglutarate <=> 3-(4-Hydroxyphenyl)pyruvate + L-Glutamate (R00734, EC 2.6.1.1). Catalysed by aspartate aminotransferase: GXP67_09455.
2-Oxoglutarate => Succinyl-CoA. 2 Reduced ferredoxin + Succinyl-CoA + CO2 + 2 H+ <=> 2 Oxidized ferredoxin + 2-Oxoglutarate + CoA (R01197, EC 1.2.7.11, 1.2.7.3). Catalysed by 2-oxoglutarate/2-oxoacid ferredoxin oxidoreductase subunit alpha: GXP67_32995; 2-oxoglutarate/2-oxoacid ferredoxin oxidoreductase subunit beta: GXP67_32990; 2-oxoglutarate ferredoxin oxidoreductase subunit gamma: GXP67_36430.
2-Oxoglutarate => Succinyl-CoA. 2-Oxoglutarate + CoA + NAD+ <=> Succinyl-CoA + CO2 + NADH + H+ (R08549, EC 1.2.1.105). Catalysed by 2-oxoglutarate dehydrogenase E1 component: GXP67_17940; dihydrolipoyl dehydrogenase: lpdA (GXP67_19760); 2-oxoglutarate dehydrogenase E2 component (dihydrolipoamide succinyltransferase): GXP67_17430, odhB (GXP67_17935).
2-Oxoadipate => Glutaryl-CoA. 2-Oxoadipate + CoA + NAD+ <=> Glutaryl-CoA + CO2 + NADH + H+ (R01933, EC 1.2.1.-). Catalysed by dihydrolipoyl dehydrogenase: lpdA; 2-oxoglutarate dehydrogenase E2 component (dihydrolipoamide succinyltransferase): GXP67_17430, odhB.
Pyruvate => Acetyl-CoA. Pyruvate + CoA + NAD+ <=> Acetyl-CoA + CO2 + NADH + H+ (R00209, EC 1.2.1.104). Catalysed by pyruvate dehydrogenase E1 component subunit alpha: pdhA (GXP67_16255); pyruvate dehydrogenase E1 component subunit beta: GXP67_29455; dihydrolipoyl dehydrogenase: lpdA; pyruvate dehydrogenase E2 component (dihydrolipoyllysine-residue acetyltransferase): GXP67_19935.
Pyruvate => Acetyl-CoA. 2 Reduced ferredoxin + Acetyl-CoA + CO2 + 2 H+ <=> 2 Oxidized ferredoxin + Pyruvate + CoA (R01196, EC 1.2.7.11). Catalysed by 2-oxoglutarate/2-oxoacid ferredoxin oxidoreductase subunit alpha: GXP67_32995; 2-oxoglutarate/2-oxoacid ferredoxin oxidoreductase subunit beta: GXP67_32990.
3-Methyl-2-oxobutanoic acid => 2-Methylpropanoyl-CoA. 3-Methyl-2-oxobutanoic acid + CoA + NAD+ <=> 2-Methylpropanoyl-CoA + CO2 + NADH + H+ (R01210, EC 1.2.1.25). Catalysed by dihydrolipoyl dehydrogenase: lpdA; 2-oxoisovalerate dehydrogenase E1 component: GXP67_16720.
2-Oxobutanoate <=> (S)-2-Aminobutanoate. (S)-2-Aminobutanoate + 2-Oxoglutarate <=> 2-Oxobutanoate + L-Glutamate (R10991, EC 2.6.1.42). Catalysed by branched-chain amino acid aminotransferase: GXP67_07330, GXP67_11310, GXP67_22725, GXP67_32430.
(S)-3-Methyl-2-oxopentanoic acid => (S)-2-Methylbutanoyl-CoA. (S)-3-Methyl-2-oxopentanoic acid + CoA + NAD+ <=> (S)-2-Methylbutanoyl-CoA + CO2 + NADH + H+ (R03171, EC 1.2.1.25). Catalysed by dihydrolipoyl dehydrogenase: lpdA; 2-oxoisovalerate dehydrogenase E1 component: GXP67_16720.
Oxaloacetate <=> L-Aspartate. L-Aspartate + 2-Oxoglutarate <=> Oxaloacetate + L-Glutamate (R00355, EC 2.6.1.1). Catalysed by aspartate aminotransferase: GXP67_09455.
alpha-Isopropylmalate => (2R,3S)-3-Isopropylmalate. (2R,3S)-3-Isopropylmalate <=> alpha-Isopropylmalate (R10170, EC 4.2.1.33). Catalysed by 3-isopropylmalate/(R)-2-methylmalate dehydratase large subunit: leuC; 3-isopropylmalate/(R)-2-methylmalate dehydratase small subunit: leuD.
(2R,3S)-3-Isopropylmalate => 4-Methyl-2-oxopentanoate. (2R,3S)-3-Isopropylmalate + NAD+ <=> 4-Methyl-2-oxopentanoate + CO2 + NADH + H+ (R10052, EC 1.1.1.85). Catalysed by 3-isopropylmalate dehydrogenase: leuB.
4-Methyl-2-oxopentanoate <=> L-Leucine. L-Leucine + 2-Oxoglutarate <=> 4-Methyl-2-oxopentanoate + L-Glutamate (R01090, EC 2.6.1.42). Catalysed by branched-chain amino acid aminotransferase: GXP67_07330, GXP67_11310, GXP67_22725, GXP67_32430.
4-Methyl-2-oxopentanoate => 3-Methylbutanoyl-CoA. 4-Methyl-2-oxopentanoate + CoA + NAD+ <=> 3-Methylbutanoyl-CoA + CO2 + NADH + H+ (R01651, EC 1.2.1.25). Catalysed by dihydrolipoyl dehydrogenase: lpdA; 2-oxoisovalerate dehydrogenase E1 component: GXP67_16720.
2-(2'-Methylthio)ethylmalic acid <=> 3-(2'-Methylthio)ethylmalic acid (R08620, EC 4.2.1.170). Catalysed by 3-isopropylmalate/(R)-2-methylmalate dehydratase large subunit: leuC.
Links 2-Oxo-5-methylthiopentanoic acid and Homomethionine. 2-Oxo-5-methylthiopentanoic acid + L-Amino acid <=> Homomethionine + 2-Oxo acid (R08622, EC 2.6.1.-). Catalysed by branched-chain amino acid aminotransferase: GXP67_07330, GXP67_11310, GXP67_22725, GXP67_32430.
2-(3'-Methylthio)propylmalic acid <=> 3-(3'-Methylthio)propylmalic acid (R08624, EC 4.2.1.170). Catalysed by 3-isopropylmalate/(R)-2-methylmalate dehydratase large subunit: leuC.
Links 2-Oxo-6-methylthiohexanoic acid and Dihomomethionine. 2-Oxo-6-methylthiohexanoic acid + L-Amino acid <=> Dihomomethionine + 2-Oxo acid (R08626, EC 2.6.1.-). Catalysed by branched-chain amino acid aminotransferase: GXP67_07330, GXP67_11310, GXP67_22725, GXP67_32430.
2-(4'-Methylthio)butylmalic acid <=> 3-(4'-Methylthio)butylmalic acid (R08628, EC 4.2.1.170). Catalysed by 3-isopropylmalate/(R)-2-methylmalate dehydratase large subunit: leuC.
2-(5'-Methylthio)pentylmalic acid <=> 3-(5'-Methylthio)pentylmalic acid (R08634, EC 4.2.1.170). Catalysed by 3-isopropylmalate/(R)-2-methylmalate dehydratase large subunit: leuC.
2-(6'-Methylthio)hexylmalic acid <=> 3-(6'-Methylthio)hexylmalic acid (R08641, EC 4.2.1.170). Catalysed by 3-isopropylmalate/(R)-2-methylmalate dehydratase large subunit: leuC.
2-(7'-Methylthio)heptylmalic acid <=> 3-(7'-Methylthio)heptylmalic acid (R08645, EC 4.2.1.170). Catalysed by 3-isopropylmalate/(R)-2-methylmalate dehydratase large subunit: leuC.

The pathway described above: 2-Oxocarboxylic acid metabolism - Rhodocytophaga rosea
KEGG pathway rhoz01210
Class: Pathway map

2-Oxocarboxylic acids, also called 2-oxo acids and alpha-keto acids, are the most elementary set of metabolites that includes pyruvate (2-oxopropanoate), 2-oxobutanoate, oxaloacetate (2-oxosuccinate) and 2-oxoglutarate. This diagram illustrates the architecture of chain extension and modification reaction modules for 2-oxocarboxylic acids. The chain extension module RM001 is a tricarboxylic pathway where acetyl-CoA derived carbon is used to extend the chain length by one. The chain modification modules RM002 (including RM032) and RM033, together with a reductive amination step (RC00006 or RC00036), generate basic and branched-chain amino acids, respectively. The modification module RM030 is used in the biosynthesis of glucosinolates, a class of plant secondary metabolites, for conversion to oxime followed by addition of thio-glucose moiety. Furthermore, the chain extension from 2-oxoadipate to 2-oxosuberate is followed by coenzyme B biosynthesis in methonogenic archaea.

Modules complete in this genome
Valine/isoleucine biosynthesis, pyruvate => valine / 2-oxobutanoate => isoleucine (M00019)
Citrate cycle, first carbon oxidation, oxaloacetate => 2-oxoglutarate (M00010)
Citrate cycle, second carbon oxidation, 2-oxoglutarate => oxaloacetate (M00011)
Leucine biosynthesis, 2-oxoisovalerate => 2-oxoisocaproate (M00432)
Pyruvate oxidation, pyruvate => acetyl-CoA (M00307)
